One subsystem of 1033743.3 (emmamglass/ProbioticsAndWomensHealth), a genome-scale metabolic model of Paenibacillus senegalensis JC66: 7 reactions and 34 genes.
The model file names no subsystems; reactions are grouped by the subsystem or pathway that their identifiers have in BiGG, VMH, KEGG or MetaCyc, so a group may be only a fragment of its pathway.
The model names genes by KEGG entries, such as bae:BATR1942_03040. These are probably homologs, not this organism's own genes.

- scyllo-Inositol + NAD <-> 2-Inosose + NADH + H+ in the cytosol. Scyllo-Inositol:Nad+ Oxidoreductase (EC 1.1.1.-, 1.1.1.370), encoded by bae:BATR1942_03040 or bkw:BkAM31D_22510.
- NADP + scyllo-Inositol <-> NADPH + H+ + 2-Inosose in the cytosol. scyllo-inositol:NADP+ oxidoreductase (EC 1.1.1.-, 1.1.1.371), encoded by pnp:IJ22_00810 or vcp:H9L18_03045 or pste:PSTEL_06425 or pow:IJ21_32490 or bmh:BMWSH_2518 or bsun:A4G13_04530 or lmoq:LM6179_2937.
- 2-Inosose -> DKDI + H2O in the cytosol. 2,4,6/3,5-Pentahydroxycyclohexanone hydro-lyase (EC 4.2.1.44), encoded by aaci:ASQ49_05220 or vil:CFK37_08620 or cohn:KCTCHS21_33960 or vne:CFK40_03845.
- (2R,3R,4S,5S,6R)-2,3,4,5,6-pentahydroxycyclohexanone <-> 2-Inosose in the cytosol. 2,4,6/3,5-pentahydroxycyclohexanone 2-isomerase (EC 5.3.99.-, 5.3.99.11), encoded by pjd:Pjdr2_0681 or phy:AJ81_01115.
- (+)-chiro-inositol + NAD <-> (2R,3R,4S,5S,6R)-2,3,4,5,6-pentahydroxycyclohexanone + NADH + H+ in the cytosol. D-Chiro-Inositol:Nad+ Oxidoreductase (EC 1.1.1.18, 1.1.1.369), encoded by kol:Kole_0987 or arf:AR1Y2_2785 or pbk:Back11_42370 or paej:H70737_09840 or agv:OJF2_43990 or tta:Theth_1086 or tra:Trad_0842 or now:GBF35_27045 or mvd:AWU67_10150 or amyy:YIM_17520 or abac:LuPra_02141 or msv:Mesil_2654 or pchi:PC41400_10920 or ccap:AES38_00525 or far:ABE41_017515 or pbd:PBOR_06785 or rmb:K529_012680.
- Inositol 1-phosphate + H2O -> Phosphate + L-Inositol in the cytosol. 1D-myo-Inositol 1-phosphate phosphohydrolase (EC 3.1.3.25), encoded by pbk:Back11_40260 or tum:CBW65_11680.
- Inositol 4-phosphate + H2O -> Phosphate + L-Inositol in the cytosol. 1D-myo-Inositol 4-phosphate phosphohydrolase (EC 3.1.3.25), encoded by pbk:Back11_40260 or tum:CBW65_11680.

Subsystem: Inositol phosphate metabolism